A KEGG organism pathway
Organism: Vibrio astriarenae (Prokaryotes > Bacteria > other Gammaproteobacteria > Vibrio) (part 2 of 3)
Derived from the reference map by orthology, which does not show that the pathway is active here.

[Reaction sequence 15]
2. O-Acetyl-L-serine + Hydrogen sulfide <=> L-Cysteine. O-Acetyl-L-serine + Hydrogen sulfide <=> L-Cysteine + Acetate (R00897, EC 2.5.1.47). Catalysed by cysteine synthase: GT360_10135.

[Reaction sequence 16 (genes listed for only part of it)]
1. D-Glyceraldehyde 3-phosphate + Pyruvate <=> 1-Deoxy-D-xylulose 5-phosphate. Pyruvate + D-Glyceraldehyde 3-phosphate <=> 1-Deoxy-D-xylulose 5-phosphate + CO2 (R05636, EC 2.2.1.7). Catalysed by 1-deoxy-D-xylulose-5-phosphate synthase: GT360_03710.
2. 1-Deoxy-D-xylulose 5-phosphate <=> 2-C-Methyl-D-erythritol 4-phosphate. 2-C-Methyl-D-erythritol 4-phosphate + NADP+ <=> 1-Deoxy-D-xylulose 5-phosphate + NADPH + H+ (R05688, EC 1.1.1.267). Catalysed by 1-deoxy-D-xylulose-5-phosphate reductoisomerase: ispC (GT360_10880).
3. 2-C-Methyl-D-erythritol 4-phosphate <=> 4-(Cytidine 5'-diphospho)-2-C-methyl-D-erythritol. 2-C-Methyl-D-erythritol 4-phosphate + CTP <=> 4-(Cytidine 5'-diphospho)-2-C-methyl-D-erythritol + Diphosphate (R05633, EC 2.7.7.60). Catalysed by 2-C-methyl-D-erythritol 4-phosphate cytidylyltransferase: ispD (GT360_12365).
4. 4-(Cytidine 5'-diphospho)-2-C-methyl-D-erythritol <=> 2-Phospho-4-(cytidine 5'-diphospho)-2-C-methyl-D-erythritol. 4-(Cytidine 5'-diphospho)-2-C-methyl-D-erythritol + ATP <=> 2-Phospho-4-(cytidine 5'-diphospho)-2-C-methyl-D-erythritol + ADP (R05634, EC 2.7.1.148). Catalysed by 4-diphosphocytidyl-2-C-methyl-D-erythritol kinase: ispE (GT360_04190).
5. 2-Phospho-4-(cytidine 5'-diphospho)-2-C-methyl-D-erythritol <=> 2-C-Methyl-D-erythritol 2,4-cyclodiphosphate. 2-Phospho-4-(cytidine 5'-diphospho)-2-C-methyl-D-erythritol <=> 2-C-Methyl-D-erythritol 2,4-cyclodiphosphate + CMP (R05637, EC 4.6.1.12). Catalysed by 2-C-methyl-D-erythritol 2,4-cyclodiphosphate synthase: ispF (GT360_12360).
6. 2-C-Methyl-D-erythritol 2,4-cyclodiphosphate <=> 1-Hydroxy-2-methyl-2-butenyl 4-diphosphate. 2-C-Methyl-D-erythritol 2,4-cyclodiphosphate + 2 Reduced ferredoxin <=> 1-Hydroxy-2-methyl-2-butenyl 4-diphosphate + H2O + 2 Oxidized ferredoxin (R08689, EC 1.17.7.1). Catalysed by (E)-4-hydroxy-3-methylbut-2-enyl-diphosphate synthase: ispG (GT360_03205). Alternatively: 1-Hydroxy-2-methyl-2-butenyl 4-diphosphate + H2O + Oxidized flavodoxin <=> 2-C-Methyl-D-erythritol 2,4-cyclodiphosphate + Reduced flavodoxin (R10859, EC 1.17.7.3). Catalysed by (E)-4-hydroxy-3-methylbut-2-enyl-diphosphate synthase: ispG.
7. 1-Hydroxy-2-methyl-2-butenyl 4-diphosphate <=> Isopentenyl diphosphate. 1-Hydroxy-2-methyl-2-butenyl 4-diphosphate + 2 Reduced ferredoxin + 2 H+ <=> Isopentenyl diphosphate + 2 Oxidized ferredoxin + H2O (R05884, EC 1.17.7.4). Catalysed by 4-hydroxy-3-methylbut-2-en-1-yl diphosphate reductase: ispH (GT360_02975).
8. Isopentenyl diphosphate <=> Dimethylallyl diphosphate. Reaction R01123. No gene is listed for this step.

[Reaction sequence 17 (genes listed for only part of it)]
1. D-Ribulose 1,5-bisphosphate <=> 2-Phosphoglycolate + 3-Phospho-D-glycerate. Reaction R03140. No gene is listed for this step.
2. 2-Phosphoglycolate <=> Glycolate. 2-Phosphoglycolate + H2O <=> Glycolate + Orthophosphate (R01334, EC 3.1.3.18). Catalysed by phosphoglycolate phosphatase: GT360_13270.
3. Glycolate + Oxygen <=> Glyoxylate + Hydrogen peroxide (R00475, EC 1.1.3.15). Catalysed by glycolate dehydrogenase iron-sulfur subunit: GT360_17385.
4. Hydrogen peroxide <=> Oxygen. 2 Hydrogen peroxide <=> Oxygen + 2 H2O (R00009, EC 1.11.1.6). Catalysed by catalase: GT360_21815.
5. From the product of step 3: Glyoxylate + L-Glutamate <=> 2-Oxoglutarate + Glycine. Glycine + 2-Oxoglutarate <=> Glyoxylate + L-Glutamate (R00372, EC 2.6.1.44, 2.6.1.-). Catalysed by alanine-glyoxylate transaminase / serine-glyoxylate transaminase / serine-pyruvate transaminase: GT360_12730; 2-aminoadipate transaminase: GT360_14875.
  Alternative to step 5: Glyoxylate => Glycine. L-Alanine + Glyoxylate <=> Pyruvate + Glycine (R00369, EC 2.6.1.44, 2.6.1.-). Catalysed by alanine-glyoxylate transaminase / serine-glyoxylate transaminase / serine-pyruvate transaminase: GT360_12730; 2-aminoadipate transaminase: GT360_14875.
6. Glycine <=> L-Serine. 5,10-Methylenetetrahydrofolate + Glycine + H2O <=> Tetrahydrofolate + L-Serine (R00945, EC 2.1.2.1). Catalysed by glycine hydroxymethyltransferase: GT360_03900.
7. L-Serine + Glyoxylate <=> Hydroxypyruvate + Glycine (R00588, EC 2.6.1.45). Catalysed by alanine-glyoxylate transaminase / serine-glyoxylate transaminase / serine-pyruvate transaminase: GT360_12730.
8. Hydroxypyruvate <=> D-Glycerate. D-Glycerate + NAD+ <=> Hydroxypyruvate + NADH + H+ (R01388, EC 1.1.1.29). Catalysed by glycerate dehydrogenase: GT360_02365, GT360_10425.
9. D-Glycerate <=> 3-Phospho-D-glycerate. Reaction R01514. No gene is listed for this step.
10. From the product of step 7: Glycine <=> Ammonia. Glycine + Tetrahydrofolate + NAD+ <=> 5,10-Methylenetetrahydrofolate + Ammonia + CO2 + NADH + H+ (R01221, EC 1.4.1.27). Catalysed by glycine cleavage system P protein (glycine dehydrogenase): gcvP (GT360_21670); dihydrolipoyl dehydrogenase: lpdA (GT360_12095); glycine cleavage system T protein (aminomethyltransferase): gcvT (GT360_21685); glycine cleavage system H protein: gcvH (GT360_21675).

[Reaction sequence 18 (genes listed for only part of it)]
1. L-Aspartate <=> 4-Phospho-L-aspartate. Reaction R00480 (GT360_12305, lysC, thrA, GT360_00520), as in step 1 of reaction sequence 11.
2. 4-Phospho-L-aspartate <=> L-Aspartate 4-semialdehyde. Reaction R02291 (GT360_04540, asd), as in step 2 of reaction sequence 11.
3. L-Aspartate 4-semialdehyde <=> (2S,4S)-4-Hydroxy-2,3,4,5-tetrahydrodipicolinate. L-Aspartate 4-semialdehyde + Pyruvate <=> (2S,4S)-4-Hydroxy-2,3,4,5-tetrahydrodipicolinate + H2O (R10147, EC 4.3.3.7). Catalysed by 4-hydroxy-tetrahydrodipicolinate synthase: dapA (GT360_04290).
4. (2S,4S)-4-Hydroxy-2,3,4,5-tetrahydrodipicolinate <=> 2,3,4,5-Tetrahydrodipicolinate. 2,3,4,5-Tetrahydrodipicolinate + NAD+ + H2O <=> (2S,4S)-4-Hydroxy-2,3,4,5-tetrahydrodipicolinate + NADH + H+ (R04198, EC 1.17.1.8). Catalysed by 4-hydroxy-tetrahydrodipicolinate reductase: dapB (GT360_02900). Alternatively: 2,3,4,5-Tetrahydrodipicolinate + NADP+ + H2O <=> (2S,4S)-4-Hydroxy-2,3,4,5-tetrahydrodipicolinate + NADPH + H+ (R04199, EC 1.17.1.8). Catalysed by 4-hydroxy-tetrahydrodipicolinate reductase: dapB.
5. 2,3,4,5-Tetrahydrodipicolinate <=> LL-2,6-Diaminoheptanedioate. Reaction R07613. No gene is listed for this step.
6. LL-2,6-Diaminoheptanedioate <=> meso-2,6-Diaminoheptanedioate (R02735, EC 5.1.1.7). Catalysed by diaminopimelate epimerase: dapF (GT360_00760).
7. meso-2,6-Diaminoheptanedioate <=> L-Lysine. meso-2,6-Diaminoheptanedioate <=> L-Lysine + CO2 (R00451, EC 4.1.1.20). Catalysed by diaminopimelate decarboxylase: lysA (GT360_00755).

[Reaction sequence 19 (genes listed for only part of it)]
1. L-Glutamyl-tRNA(Glu) <=> (S)-4-Amino-5-oxopentanoate. Reaction R04109 (hemA), as in step 2 of reaction sequence 1.
2. (S)-4-Amino-5-oxopentanoate <=> 5-Aminolevulinate. Reaction R02272 (hemL), as in step 3 of reaction sequence 1.
3. 5-Aminolevulinate <=> Porphobilinogen. Reaction R00036 (hemB), as in step 4 of reaction sequence 1.
4. Porphobilinogen <=> Hydroxymethylbilane. Reaction R00084 (hemC), as in step 5 of reaction sequence 1.
5. Hydroxymethylbilane <=> Uroporphyrinogen III. Reaction R03165 (GT360_00730), as in step 6 of reaction sequence 1.
6. Uroporphyrinogen III <=> Precorrin 2. 2 S-Adenosyl-L-methionine + Uroporphyrinogen III <=> 2 S-Adenosyl-L-homocysteine + Precorrin 2 (R03194, EC 2.1.1.107). Catalysed by uroporphyrin-III C-methyltransferase: cobA (GT360_01795), cobA (GT360_09550), cobA (GT360_21245); uroporphyrin-III C-methyltransferase: GT360_00725.
7. Precorrin 2 <=> Sirohydrochlorin. Precorrin 2 + NAD+ <=> Sirohydrochlorin + NADH + H+ (R03947, EC 1.3.1.76). Catalysed by precorrin-2 dehydrogenase: GT360_07020.
8. Sirohydrochlorin <=> Siroheme. Reaction R02864. No gene is listed for this step.

[Reaction sequence 20]
1. L-Valine <=> 3-Methyl-2-oxobutanoic acid. Reaction R01214 (ilvE), as in step 5 of reaction sequence 2.
2. 3-Methyl-2-oxobutanoic acid <=> 2-Dehydropantoate. 5,10-Methylenetetrahydrofolate + 3-Methyl-2-oxobutanoic acid + H2O <=> Tetrahydrofolate + 2-Dehydropantoate (R01226, EC 2.1.2.11). Catalysed by 3-methyl-2-oxobutanoate hydroxymethyltransferase: panB (GT360_12030).
3. 2-Dehydropantoate <=> (R)-Pantoate. (R)-Pantoate + NADP+ <=> 2-Dehydropantoate + NADPH + H+ (R02472, EC 1.1.1.169). Catalysed by 2-dehydropantoate 2-reductase: panE (GT360_03485).
4. New starting compound: L-Aspartate <=> beta-Alanine. L-Aspartate <=> beta-Alanine + CO2 (R00489, EC 4.1.1.11). Catalysed by aspartate 1-decarboxylase: panP (GT360_09230).
5. (R)-Pantoate + beta-Alanine <=> Pantothenate. ATP + (R)-Pantoate + beta-Alanine <=> AMP + Diphosphate + Pantothenate (R02473, EC 6.3.2.1). Catalysed by pantoate--beta-alanine ligase: panC (GT360_12035).

[Reaction sequence 21 (genes listed for only part of it)]
1. Ammonia <=> L-Glutamine. ATP + L-Glutamate + Ammonia <=> ADP + Orthophosphate + L-Glutamine (R00253, EC 6.3.1.2). Catalysed by glutamine synthetase: GT360_13900.
2. L-Glutamine <=> Carbamoyl phosphate. 2 ATP + L-Glutamine + HCO3- + H2O <=> 2 ADP + Orthophosphate + L-Glutamate + Carbamoyl phosphate (R00575, EC 6.3.5.5). Catalysed by carbamoyl-phosphate synthase large subunit: carB (GT360_02910); carbamoyl-phosphate synthase small subunit: carA (GT360_02905).
3. Carbamoyl phosphate <=> L-Citrulline. Carbamoyl phosphate + L-Ornithine <=> Orthophosphate + L-Citrulline (R01398, EC 2.1.3.3). Catalysed by ornithine carbamoyltransferase: GT360_02340.
4. L-Citrulline <=> N-(L-Arginino)succinate. ATP + L-Citrulline + L-Aspartate <=> AMP + Diphosphate + N-(L-Arginino)succinate (R01954, EC 6.3.4.5). Catalysed by argininosuccinate synthase: GT360_01325.
5. N-(L-Arginino)succinate <=> L-Arginine. N-(L-Arginino)succinate <=> Fumarate + L-Arginine (R01086, EC 4.3.2.1). Catalysed by argininosuccinate lyase / amino-acid N-acetyltransferase: argH (GT360_01330).
6. L-Arginine <=> CO2 + Ammonia. Reaction R13308. No gene is listed for this step.

[Reaction sequence 22 (genes listed for only part of it)]
1. D-Glucose 1-phosphate <=> ADP-glucose. ATP + D-Glucose 1-phosphate <=> Diphosphate + ADP-glucose (R00948, EC 2.7.7.27). Catalysed by glucose-1-phosphate adenylyltransferase: glgC (GT360_14645), glgC (GT360_16975).
2. ADP-glucose <=> Amylose. ADP-glucose + Amylose <=> ADP + Amylose (R02421, EC 2.4.1.21). Catalysed by starch synthase: glgA (GT360_14650).
3. Amylose <=> Starch (R02110, EC 2.4.1.18). Catalysed by 1,4-alpha-glucan branching enzyme: glgB (GT360_20695).
4. Starch <=> Maltodextrin. Starch + n H2O <=> (n+1) Maltodextrin (R11261, EC 3.2.1.68). Catalysed by isoamylase: glgX (GT360_20820).
5. Maltodextrin <=> 1-alpha-D-[(1->4)-alpha-D-Glucosyl](n-1)-alpha-D-glucopyranoside. Reaction R01824. No gene is listed for this step.
6. 1-alpha-D-[(1->4)-alpha-D-Glucosyl](n-1)-alpha-D-glucopyranoside <=> alpha,alpha-Trehalose. Reaction R11256. No gene is listed for this step.

[Reaction sequence 23 (genes listed for only part of it)]
1. Dimethylallyl diphosphate + Isopentenyl diphosphate <=> Geranyl diphosphate. Dimethylallyl diphosphate + Isopentenyl diphosphate <=> Diphosphate + Geranyl diphosphate (R01658, EC 2.5.1.1). Catalysed by farnesyl diphosphate synthase: ispA (GT360_03715).
2. Geranyl diphosphate + Isopentenyl diphosphate <=> trans,trans-Farnesyl diphosphate. Geranyl diphosphate + Isopentenyl diphosphate <=> Diphosphate + trans,trans-Farnesyl diphosphate (R02003, EC 2.5.1.10). Catalysed by farnesyl diphosphate synthase: ispA.
3. trans,trans-Farnesyl diphosphate + Isopentenyl diphosphate <=> Geranylgeranyl diphosphate. Reaction R02061. No gene is listed for this step.

[Further reactions]
  3-Oxo-OPC8-CoA <=> OPC6-CoA. OPC6-CoA + Acetyl-CoA <=> CoA + 3-Oxo-OPC8-CoA (R07891, EC 2.3.1.16). Catalysed by acetyl-CoA acyltransferase: fadA (GT360_00140), fadI (GT360_10015).
  3-Oxo-OPC6-CoA <=> OPC4-CoA. OPC4-CoA + Acetyl-CoA <=> CoA + 3-Oxo-OPC6-CoA (R07895, EC 2.3.1.16). Catalysed by acetyl-CoA acyltransferase: fadA, fadI.
  3-Oxo-OPC4-CoA <=> (+)-7-Isojasmonic acid CoA. (+)-7-Isojasmonic acid CoA + Acetyl-CoA <=> CoA + 3-Oxo-OPC4-CoA (R07899, EC 2.3.1.16). Catalysed by acetyl-CoA acyltransferase: fadA, fadI.
  Acetyl-CoA <=> Acetoacetyl-CoA. 2 Acetyl-CoA <=> CoA + Acetoacetyl-CoA (R00238, EC 2.3.1.16, 2.3.1.9). Catalysed by acetyl-CoA C-acetyltransferase: GT360_18700, GT360_20015; acetyl-CoA acyltransferase: fadA, fadI.
  (S)-3-Hydroxy-3-methylglutaryl-CoA <=> (R)-Mevalonate. (R)-Mevalonate + CoA + 2 NADP+ <=> (S)-3-Hydroxy-3-methylglutaryl-CoA + 2 NADPH + 2 H+ (R02082, EC 1.1.1.34). Catalysed by hydroxymethylglutaryl-CoA reductase (NADPH): GT360_14555.
  trans-Anhydromevalonate 5-phosphate <=> Isopentenyl phosphate. trans-Anhydromevalonate 5-phosphate <=> Isopentenyl phosphate + CO2 (R12895, EC 4.1.1.126). Catalysed by flavin prenyltransferase: GT360_01900.
  Anthraniloyl-CoA <=> 2-Methylquinolin-4-ol. Anthraniloyl-CoA + 2 Malonyl-CoA <=> 2-Methylquinolin-4-ol + 3 CO2 + 3 CoA (R12049, EC 2.3.1.-). Catalysed by acyl carrier protein: acpP (GT360_04810).
  Indoleglycerol phosphate <=> Indole. Indoleglycerol phosphate <=> Indole + D-Glyceraldehyde 3-phosphate (R02340, EC 4.2.1.20). Catalysed by tryptophan synthase alpha chain: trpA; tryptophan synthase beta chain: trpB.
  L-Methionine <=> S-Adenosyl-L-methionine. Orthophosphate + Diphosphate + S-Adenosyl-L-methionine <=> ATP + L-Methionine + H2O (R00177, EC 2.5.1.6). Catalysed by S-adenosylmethionine synthetase: metK (GT360_02185).
  Prephenate <=> L-Arogenate. Oxaloacetate + L-Arogenate <=> L-Aspartate + Prephenate (R01731, EC 2.6.1.57). Catalysed by aromatic-amino-acid transaminase: GT360_08760.
  L-Arogenate <=> L-Phenylalanine. L-Arogenate <=> L-Phenylalanine + H2O + CO2 (R00691, EC 4.2.1.51, 4.2.1.91). Catalysed by cyclohexadienyl dehydratase: GT360_00135; chorismate mutase / prephenate dehydratase: pheA.
  L-Glutamate + L-Cysteine => gamma-L-Glutamyl-L-cysteine. ATP + L-Glutamate + L-Cysteine <=> ADP + Orthophosphate + gamma-L-Glutamyl-L-cysteine (R00894, EC 6.3.2.2). Catalysed by glutamate---cysteine ligase: GT360_12225.
  trans,trans-Farnesyl diphosphate <=> di-trans,poly-cis-Undecaprenyl diphosphate. trans,trans-Farnesyl diphosphate + 8 Isopentenyl diphosphate <=> di-trans,poly-cis-Undecaprenyl diphosphate + 8 Diphosphate (R06447, EC 2.5.1.31). Catalysed by undecaprenyl diphosphate synthase: GT360_10890.
  trans,trans-Farnesyl diphosphate <=> all-trans-Octaprenyl diphosphate. trans,trans-Farnesyl diphosphate + 5 Isopentenyl diphosphate <=> all-trans-Octaprenyl diphosphate + 5 Diphosphate (R09248, EC 2.5.1.90). Catalysed by octaprenyl-diphosphate synthase: ispB (GT360_02235).
  Acyl-carrier protein + Malonyl-CoA <=> Malonyl-[acyl-carrier protein]. Malonyl-CoA + Acyl-carrier protein <=> CoA + Malonyl-[acyl-carrier protein] (R01626, EC 2.3.1.39). Catalysed by [acyl-carrier-protein] S-malonyltransferase: fabD (GT360_04800).
  Acetyl-CoA <=> Malonyl-CoA. ATP + Acetyl-CoA + HCO3- <=> ADP + Orthophosphate + Malonyl-CoA (R00742, EC 6.4.1.2). Catalysed by acetyl-CoA carboxylase, biotin carboxylase subunit: accC (GT360_01250); acetyl-CoA carboxylase carboxyl transferase subunit alpha: accA (GT360_10830); acetyl-CoA carboxylase carboxyl transferase subunit beta: GT360_04555; acetyl-CoA carboxylase biotin carboxyl carrier protein: GT360_01255.
  Acetate <=> Acetyl-CoA. ATP + Acetate + CoA <=> AMP + Diphosphate + Acetyl-CoA (R00235, EC 6.2.1.1). Catalysed by acetyl-CoA synthetase: acs (GT360_01350).
  Propanoyl-CoA + Acetyl-CoA <=> 2-Methylacetoacetyl-CoA. Propanoyl-CoA + Acetyl-CoA <=> CoA + 2-Methylacetoacetyl-CoA (R00927, EC 2.3.1.16). Catalysed by acetyl-CoA acyltransferase: fadA, fadI.
  cis-beta-D-Glucosyl-2-hydroxycinnamate <=> cis-2-Hydroxycinnamate. cis-beta-D-Glucosyl-2-hydroxycinnamate + H2O <=> cis-2-Hydroxycinnamate + D-Glucose (R04998, EC 3.2.1.21). Catalysed by beta-glucosidase: GT360_06605, GT360_14790; beta-glucosidase: GT360_01160.
  Malonyl-CoA <=> Dodecanoyl-[acyl-carrier protein]. Malonyl-CoA + Acetyl-CoA <=> Dodecanoyl-[acyl-carrier protein] (R11671). Catalysed by 3-oxoacyl-[acyl-carrier protein] reductase: fabG (GT360_04805), GT360_18125; [acyl-carrier-protein] S-malonyltransferase: fabD.
  L-Aspartate <=> Oxaloacetate. L-Aspartate + 2-Oxoglutarate <=> Oxaloacetate + L-Glutamate (R00355, EC 2.6.1.1). Catalysed by aspartate aminotransferase: GT360_19210.
  Oxaloacetate <=> Phosphoenolpyruvate. ATP + Oxaloacetate <=> ADP + Phosphoenolpyruvate + CO2 (R00341, EC 4.1.1.49). Catalysed by phosphoenolpyruvate carboxykinase (ATP): pckA (GT360_13860).
  Phosphoenolpyruvate + Glycerone <=> Pyruvate + Glycerone phosphate (R01012, EC 2.7.1.121). Catalysed by phosphoenolpyruvate---glycerone phosphotransferase subunit DhaK: GT360_10380, GT360_17445.
  Pyruvate <=> Phosphoenolpyruvate. ATP + Pyruvate + H2O <=> AMP + Phosphoenolpyruvate + Orthophosphate (R00199, EC 2.7.9.2). Catalysed by pyruvate, water dikinase: ppsA (GT360_15490).
  Pyruvate <=> Phosphoenolpyruvate. ATP + Pyruvate <=> ADP + Phosphoenolpyruvate (R00200, EC 2.7.1.40). Catalysed by pyruvate kinase: pykF (GT360_12530).
  Pyruvate <=> Acetyl-CoA. Pyruvate + CoA + NAD+ <=> Acetyl-CoA + CO2 + NADH + H+ (R00209, EC 1.2.1.104). Catalysed by pyruvate dehydrogenase E1 component: aceE (GT360_12105); dihydrolipoyl dehydrogenase: lpdA; pyruvate dehydrogenase E2 component (dihydrolipoyllysine-residue acetyltransferase): aceF (GT360_12100).
  4-Coumarate <=> 4-Hydroxystyrene. 4-Coumarate <=> 4-Hydroxystyrene + CO2 (R02952, EC 4.1.1.102). Catalysed by flavin prenyltransferase: GT360_01900.
  Sinapyl alcohol <=> Syringyl lignin (R03919, EC 1.11.1.21). Catalysed by catalase-peroxidase: katG (GT360_16655).
  L-Tyrosine <=> 3-(4-Hydroxyphenyl)pyruvate. L-Tyrosine + 2-Oxoglutarate <=> 3-(4-Hydroxyphenyl)pyruvate + L-Glutamate (R00734, EC 2.6.1.1, 2.6.1.57, 2.6.1.9). Catalysed by aspartate aminotransferase: GT360_19210; histidinol-phosphate aminotransferase: GT360_09340; aromatic-amino-acid transaminase: GT360_08760.
  Coniferyl alcohol <=> Guaiacyl lignin (R02596, EC 1.11.1.21). Catalysed by catalase-peroxidase: katG.
  4-Coumaryl alcohol <=> p-Hydroxyphenyl lignin (R04007, EC 1.11.1.21). Catalysed by catalase-peroxidase: katG.
  Dimethylallyl diphosphate <=> tRNA containing 6-isopentenyladenosine. Dimethylallyl diphosphate + tRNA adenine <=> Diphosphate + tRNA containing 6-isopentenyladenosine (R01122, EC 2.5.1.75). Catalysed by tRNA dimethylallyltransferase: miaA (GT360_13000).
  Dimethylallyl diphosphate <=> 1-Hydroxy-2-methyl-2-butenyl 4-diphosphate. Dimethylallyl diphosphate + 2 Oxidized ferredoxin + H2O <=> 1-Hydroxy-2-methyl-2-butenyl 4-diphosphate + 2 Reduced ferredoxin + 2 H+ (R08210, EC 1.17.7.4). Catalysed by 4-hydroxy-3-methylbut-2-en-1-yl diphosphate reductase: ispH.
  Menaquinone <=> Menaquinol. Menaquinone + H+ + NADH <=> Menaquinol + NAD+ (R02964, EC 1.6.5.2). Catalysed by NAD(P)H dehydrogenase (quinone): wrbA (GT360_04250); NAD(P)H dehydrogenase (quinone): GT360_08135, GT360_18430.
  Phylloquinol <=> Phylloquinone. Phylloquinone + NADH + H+ <=> Phylloquinol + NAD+ (R03816, EC 1.6.5.2). Catalysed by NAD(P)H dehydrogenase (quinone): wrbA; NAD(P)H dehydrogenase (quinone): GT360_08135, GT360_18430.
  L-Valine <=> 3-Methyl-2-oxobutanoic acid. L-Valine + Pyruvate <=> 3-Methyl-2-oxobutanoic acid + L-Alanine (R01215, EC 2.6.1.66). Catalysed by valine--pyruvate aminotransferase: GT360_00210; alanine-synthesizing transaminase: GT360_04870.
  2-Oxoglutarate <=> Succinyl-CoA. 2-Oxoglutarate + CoA + NAD+ <=> Succinyl-CoA + CO2 + NADH + H+ (R08549, EC 1.2.1.105). Catalysed by 2-oxoglutarate dehydrogenase E1 component: sucA (GT360_10325); dihydrolipoyl dehydrogenase: lpdA; 2-oxoglutarate dehydrogenase E2 component (dihydrolipoamide succinyltransferase): odhB (GT360_10320).
  L-Glutamate <=> 2-Oxoglutarate. 2 L-Glutamate + NADP+ <=> L-Glutamine + 2-Oxoglutarate + NADPH + H+ (R00114, EC 1.4.1.13). Catalysed by glutamate synthase (NADPH) large chain: gltB (GT360_11735), gltB (GT360_11745); glutamate synthase (NADPH) small chain: GT360_03270, gltD (GT360_11740), GT360_11750.
  L-Glutamate <=> L-Glutamyl 5-phosphate. ATP + L-Glutamate <=> ADP + L-Glutamyl 5-phosphate (R00239, EC 2.7.2.11). Catalysed by glutamate 5-kinase: proB (GT360_10975).
  L-Glutamate <=> N-Acetyl-L-glutamate. Acetyl-CoA + L-Glutamate <=> CoA + N-Acetyl-L-glutamate (R00259, EC 2.3.1.1). Catalysed by argininosuccinate lyase / amino-acid N-acetyltransferase: argH; amino-acid N-acetyltransferase: GT360_03450; N-acetylglutamate synthase: GT360_16340.
  N-Acetyl-L-glutamate <=> N-Acetyl-L-glutamate 5-phosphate. ATP + N-Acetyl-L-glutamate <=> ADP + N-Acetyl-L-glutamate 5-phosphate (R02649, EC 2.7.2.8). Catalysed by acetylglutamate kinase: argB (GT360_01320).
  L-Glutamate + L-Aspartate 4-semialdehyde <=> 2-Oxoglutarate + L-2,4-Diaminobutanoate (R06977, EC 2.6.1.76). Catalysed by diaminobutyrate-2-oxoglutarate transaminase: GT360_07760.
  Uroporphyrinogen I <=> Coproporphyrinogen I. Uroporphyrinogen I <=> Coproporphyrinogen I + 4 CO2 (R04972, EC 4.1.1.37). Catalysed by uroporphyrinogen decarboxylase: hemE.
  Heme <=> Heme O. Heme + H2O + trans,trans-Farnesyl diphosphate <=> Heme O + Diphosphate (R07411, EC 2.5.1.141). Catalysed by heme o synthase: GT360_21045.
  Heme <=> Biliverdin-IX-delta. Heme + 3 Reduced acceptor + 3 Oxygen <=> Biliverdin-IX-delta + CO + Fe2+ + 3 Acceptor + 3 H2O (R11816, EC 1.14.99.58). Catalysed by heme oxygenase (biliverdin-IX-beta and delta-forming): hutZ (GT360_09270).
  3-Phospho-D-glycerate <=> 3-Phospho-D-glyceroyl phosphate. ATP + 3-Phospho-D-glycerate <=> ADP + 3-Phospho-D-glyceroyl phosphate (R01512, EC 2.7.2.3). Catalysed by phosphoglycerate kinase: pgk (GT360_12555).
  3-Phospho-D-glycerate <=> 3-Phosphonooxypyruvate. 3-Phospho-D-glycerate + NAD+ <=> 3-Phosphonooxypyruvate + NADH + H+ (R01513, EC 1.1.1.95). Catalysed by D-3-phosphoglycerate dehydrogenase / 2-oxoglutarate reductase: serA (GT360_02485).
  L-Serine <=> Pyruvate. L-Serine <=> Pyruvate + Ammonia (R00220, EC 4.3.1.17, 4.3.1.19). Catalysed by L-serine dehydratase: GT360_05310, GT360_16375; threonine dehydratase: ilvA (GT360_00260).
  L-Serine <=> O-Phospho-L-serine. O-Phospho-L-serine + H2O <=> L-Serine + Orthophosphate (R00582, EC 3.1.3.3). Catalysed by phosphoserine phosphatase: GT360_11435.
  O-Phospho-L-serine <=> 3-Phosphonooxypyruvate. O-Phospho-L-serine + 2-Oxoglutarate <=> 3-Phosphonooxypyruvate + L-Glutamate (R04173, EC 2.6.1.52). Catalysed by phosphoserine aminotransferase: serC (GT360_09185).
  L-Cystathionine <=> L-Homocysteine. L-Cystathionine + H2O <=> L-Homocysteine + Ammonia + Pyruvate (R01286, EC 4.4.1.13). Catalysed by cysteine-S-conjugate beta-lyase: GT360_08655.
  L-Homocysteine <=> L-Methionine. 5-Methyltetrahydrofolate + L-Homocysteine <=> Tetrahydrofolate + L-Methionine (R00946, EC 2.1.1.13). Catalysed by 5-methyltetrahydrofolate--homocysteine methyltransferase: metH (GT360_12740).
  2-(2'-Methylthio)ethylmalic acid <=> 3-(2'-Methylthio)ethylmalic acid (R08620, EC 4.2.1.170). Catalysed by 3-isopropylmalate/(R)-2-methylmalate dehydratase large subunit: leuC.
  2-Oxo-5-methylthiopentanoic acid <=> Homomethionine. 2-Oxo-5-methylthiopentanoic acid + L-Amino acid <=> Homomethionine + 2-Oxo acid (R08622, EC 2.6.1.-). Catalysed by branched-chain amino acid aminotransferase: ilvE.
  L-Homocysteine <=> L-Methionine. 5-Methyltetrahydropteroyltri-L-glutamate + L-Homocysteine <=> Tetrahydropteroyltri-L-glutamate + L-Methionine (R04405, EC 2.1.1.14). Catalysed by 5-methyltetrahydropteroyltriglutamate--homocysteine methyltransferase: metE (GT360_09600).
  D-Glycerate <=> 2-Phospho-D-glycerate. D-Glycerate + ATP <=> 2-Phospho-D-glycerate + ADP (R08572, EC 2.7.1.165). Catalysed by glycerate 2-kinase: GT360_11980.
  2-Phospho-D-glycerate <=> Phosphoenolpyruvate. 2-Phospho-D-glycerate <=> Phosphoenolpyruvate + H2O (R00658, EC 4.2.1.11). Catalysed by enolase 1/2/3: GT360_02635, GT360_06895.
  2-Phospho-D-glycerate <=> 3-Phospho-D-glycerate (R01518, EC 5.4.2.12). Catalysed by 2,3-bisphosphoglycerate-independent phosphoglycerate mutase: gpmM (GT360_13110).
  Ammonia <=> L-Glutamine. L-Glutamine + H2O <=> L-Glutamate + Ammonia (R00256, EC 3.5.1.2, 6.3.5.5). Catalysed by glutaminase: glsB (GT360_02105); carbamoyl-phosphate synthase large subunit: carB; carbamoyl-phosphate synthase small subunit: carA.
  L-Proline <=> (S)-1-Pyrroline-5-carboxylate. L-Proline + NAD+ <=> (S)-1-Pyrroline-5-carboxylate + NADH + H+ (R01248, EC 1.5.1.2). Catalysed by pyrroline-5-carboxylate reductase: GT360_02135.
  L-Proline <=> (S)-1-Pyrroline-5-carboxylate. L-Proline + NADP+ <=> (S)-1-Pyrroline-5-carboxylate + NADPH + H+ (R01251, EC 1.5.1.2). Catalysed by pyrroline-5-carboxylate reductase: GT360_02135.
  L-Proline <=> (S)-1-Pyrroline-5-carboxylate. L-Proline + Quinone <=> (S)-1-Pyrroline-5-carboxylate + Hydroquinone (R01253, EC 1.5.5.2). Catalysed by RHH-type transcriptional regulator, proline utilization regulon repressor / proline dehydrogenase / delta 1-pyrroline-5-carboxylate dehydrogenase: putA (GT360_20550).
  ATP + Glycerol <=> ADP + sn-Glycerol 3-phosphate (R00847, EC 2.7.1.30). Catalysed by glycerol kinase: glpK (GT360_11285), glpK (GT360_17370).
  CDP-diacylglycerol <=> Phosphatidylserine. CDP-diacylglycerol + L-Serine <=> CMP + Phosphatidylserine (R01800, EC 2.7.8.8). Catalysed by CDP-diacylglycerol---serine O-phosphatidyltransferase: pssA (GT360_13330).
  Phosphatidylserine <=> Phosphatidylethanolamine. Phosphatidylserine <=> Phosphatidylethanolamine + CO2 (R02055, EC 4.1.1.65). Catalysed by phosphatidylserine decarboxylase: psd (GT360_13095).
  Phosphatidate <=> CDP-diacylglycerol. CTP + Phosphatidate <=> Diphosphate + CDP-diacylglycerol (R01799, EC 2.7.7.41). Catalysed by phosphatidate cytidylyltransferase: GT360_10885.

The pathway described above: Biosynthesis of secondary metabolites - Vibrio astriarenae
KEGG pathway vas01110
